Subdoligranulum_variabile_DSM_15176_kbase_refined (hzauzqy/Exogenous-Nutrients): Starch and sucrose metabolism
Organism: Subdoligranulum variabile DSM 15176
16 reactions and 22 genes.

1. 1,4-beta-D-Glucan glucohydrolase, EC 3.2.1.21, 3.2.1.74
   cellobiose + H2O -> 2 D-glucose  (cytosol)
   Genes: Subdoligranulum_variabile_DSM_15176.fna_assembly.RAST.CDS.1091 or Subdoligranulum_variabile_DSM_15176.fna_assembly.RAST.CDS.1625 or Subdoligranulum_variabile_DSM_15176.fna_assembly.RAST.CDS.665 or Subdoligranulum_variabile_DSM_15176.fna_assembly.RAST.CDS.606 or Subdoligranulum_variabile_DSM_15176.fna_assembly.RAST.CDS.867 or Subdoligranulum_variabile_DSM_15176.fna_assembly.RAST.CDS.314 or Subdoligranulum_variabile_DSM_15176.fna_assembly.RAST.CDS.394 or Subdoligranulum_variabile_DSM_15176.fna_assembly.RAST.CDS.1033 or Subdoligranulum_variabile_DSM_15176.fna_assembly.RAST.CDS.705 or Subdoligranulum_variabile_DSM_15176.fna_assembly.RAST.CDS.392 or Subdoligranulum_variabile_DSM_15176.fna_assembly.RAST.CDS.393 or Subdoligranulum_variabile_DSM_15176.fna_assembly.RAST.CDS.706

2. cellobiose phosphorylase, EC 2.4.1.20
   cellobiose + phosphate <-> D-Glucose 1-phosphate + D-glucose  (cytosol)
   Genes: Subdoligranulum_variabile_DSM_15176.fna_assembly.RAST.CDS.320 or Subdoligranulum_variabile_DSM_15176.fna_assembly.RAST.CDS.339

3. Maltodextrin phosphorylase (maltopentaose), EC 2.4.1.1
   maltopentaose + phosphate <-> D-Glucose 1-phosphate + Maltotetraose  (cytosol)
   Genes: Subdoligranulum_variabile_DSM_15176.fna_assembly.RAST.CDS.2700 or Subdoligranulum_variabile_DSM_15176.fna_assembly.RAST.CDS.74

4. Maltodextrin phosphorylase (maltohexaose), EC 2.4.1.1
   Maltohexaose + phosphate <-> D-Glucose 1-phosphate + maltopentaose  (cytosol)
   Genes: Subdoligranulum_variabile_DSM_15176.fna_assembly.RAST.CDS.74 or Subdoligranulum_variabile_DSM_15176.fna_assembly.RAST.CDS.2700

5. Amylomaltase (maltopentaose), EC 2.4.1.25
   Maltose + maltopentaose -> D-glucose + Maltohexaose  (cytosol)
   Genes: Subdoligranulum_variabile_DSM_15176.fna_assembly.RAST.CDS.80 or Subdoligranulum_variabile_DSM_15176.fna_assembly.RAST.CDS.3031

6. Maltose phosphorylase
   Maltose + phosphate <-> beta D-Glucose 1-phosphate + D-glucose  (cytosol)
   Genes: Subdoligranulum_variabile_DSM_15176.fna_assembly.RAST.CDS.2700 or Subdoligranulum_variabile_DSM_15176.fna_assembly.RAST.CDS.74

7. Amylomaltase (maltohexaose), EC 2.4.1.25
   Maltose + Maltohexaose -> D-glucose + maltoheptaose  (cytosol)
   Genes: Subdoligranulum_variabile_DSM_15176.fna_assembly.RAST.CDS.80 or Subdoligranulum_variabile_DSM_15176.fna_assembly.RAST.CDS.3031

8. Amylomaltase (maltotetraose), EC 2.4.1.25
   Maltose + Maltotetraose -> D-glucose + maltopentaose  (cytosol)
   Genes: Subdoligranulum_variabile_DSM_15176.fna_assembly.RAST.CDS.3031 or Subdoligranulum_variabile_DSM_15176.fna_assembly.RAST.CDS.80

9. maltodextrin phosphorylase
   Maltotetraose + phosphate -> D-Glucose 1-phosphate + maltotriose  (cytosol)
   Genes: Subdoligranulum_variabile_DSM_15176.fna_assembly.RAST.CDS.74 or Subdoligranulum_variabile_DSM_15176.fna_assembly.RAST.CDS.2700

10. Amylomaltase (maltotriose), EC 2.4.1.25
   Maltose + maltotriose -> D-glucose + Maltotetraose  (cytosol)
   Genes: Subdoligranulum_variabile_DSM_15176.fna_assembly.RAST.CDS.3031 or Subdoligranulum_variabile_DSM_15176.fna_assembly.RAST.CDS.80

11. beta-fructofuranosidase, EC 3.2.1.26
   H2O + Sucrose 6-phosphate -> D-Fructose + D-Glucose 6-phosphate  (cytosol)

12. maltose-6-phosphate hydrolase
   H2O + Maltose 6-phosphate -> D-Glucose 6-phosphate + D-glucose  (cytosol)
   Genes: Subdoligranulum_variabile_DSM_15176.fna_assembly.RAST.CDS.723

13. maltose trehalose isomerase, EC 5.4.99.16
   Trehalose <-> Maltose  (cytosol)
   Genes: Subdoligranulum_variabile_DSM_15176.fna_assembly.RAST.CDS.1434

14. Alpha-Glucosidase, EC 3.2.1.20
   H2O + Maltose -> 2 D-glucose  (cytosol)
   Genes: Subdoligranulum_variabile_DSM_15176.fna_assembly.RAST.CDS.1006

15. maltose O-acetyltransferase, EC 2.3.1.79
   Acetyl-CoA + Maltose <-> Acetyl-maltose + CoA  (cytosol)
   Genes: Subdoligranulum_variabile_DSM_15176.fna_assembly.RAST.CDS.2305

16. trehalose-6-phosphate hydrolase, EC 3.2.1.122, 3.2.1.93
   H2O + alpha,alpha-Trehalose 6-phosphate -> D-Glucose 6-phosphate + D-glucose  (cytosol)